A KEGG organism pathway
Organism: Pseudomonas putida W619 (Prokaryotes > Bacteria > other Gammaproteobacteria > Pseudomonas)
Genes are placed on KEGG's reference pathway by orthology. The organism may not use every step.

[Reaction sequence 1]
(1) Oxaloacetate => Phosphoenolpyruvate. ATP + Oxaloacetate <=> ADP + Phosphoenolpyruvate + CO2 (R00341, EC 4.1.1.49). Catalysed by phosphoenolpyruvate carboxykinase (ATP): PputW619_4959.
(2) Phosphoenolpyruvate <=> 2-Phospho-D-glycerate. 2-Phospho-D-glycerate <=> Phosphoenolpyruvate + H2O (R00658, EC 4.2.1.11). Catalysed by enolase 1/2/3: PputW619_4063.
(3) 2-Phospho-D-glycerate <=> 3-Phospho-D-glycerate (R01518, EC 5.4.2.12). Catalysed by 2,3-bisphosphoglycerate-independent phosphoglycerate mutase: PputW619_0409.
(4) 3-Phospho-D-glycerate <=> 3-Phospho-D-glyceroyl phosphate. ATP + 3-Phospho-D-glycerate <=> ADP + 3-Phospho-D-glyceroyl phosphate (R01512, EC 2.7.2.3). Catalysed by phosphoglycerate kinase: PputW619_0503.
(5) 3-Phospho-D-glyceroyl phosphate <=> D-Glyceraldehyde 3-phosphate. D-Glyceraldehyde 3-phosphate + Orthophosphate + NAD+ <=> 3-Phospho-D-glyceroyl phosphate + NADH + H+ (R01061, EC 1.2.1.12). Catalysed by glyceraldehyde 3-phosphate dehydrogenase (phosphorylating): PputW619_1666, PputW619_4215.
(6) D-Glyceraldehyde 3-phosphate <=> Glycerone phosphate (R01015, EC 5.3.1.1). Catalysed by triosephosphate isomerase (TIM): PputW619_0717.
(7) Glycerone phosphate + D-Glyceraldehyde 3-phosphate <=> D-Fructose 1,6-bisphosphate. D-Fructose 1,6-bisphosphate <=> Glycerone phosphate + D-Glyceraldehyde 3-phosphate (R01068, EC 4.1.2.13). Catalysed by fructose-bisphosphate aldolase, class II: PputW619_0506.
(8) D-Fructose 1,6-bisphosphate => D-Fructose 6-phosphate. D-Fructose 1,6-bisphosphate + H2O <=> D-Fructose 6-phosphate + Orthophosphate (R00762, EC 3.1.3.11). Catalysed by fructose-1,6-bisphosphatase I: PputW619_0423.

[Reaction sequence 2]
(1) Pyruvate + Thiamin diphosphate => 2-(alpha-Hydroxyethyl)thiamine diphosphate. Pyruvate + Thiamin diphosphate <=> 2-(alpha-Hydroxyethyl)thiamine diphosphate + CO2 (R00014, EC 1.2.4.1). Catalysed by pyruvate dehydrogenase E1 component: PputW619_4864.
(2) 2-(alpha-Hydroxyethyl)thiamine diphosphate + Enzyme N6-(lipoyl)lysine <=> [Dihydrolipoyllysine-residue acetyltransferase] S-acetyldihydrolipoyllysine + Thiamin diphosphate (R03270, EC 1.2.4.1). Catalysed by pyruvate dehydrogenase E1 component: PputW619_4864.
(3) [Dihydrolipoyllysine-residue acetyltransferase] S-acetyldihydrolipoyllysine <=> Acetyl-CoA + Enzyme N6-(dihydrolipoyl)lysine. Acetyl-CoA + Enzyme N6-(dihydrolipoyl)lysine <=> CoA + [Dihydrolipoyllysine-residue acetyltransferase] S-acetyldihydrolipoyllysine (R02569, EC 2.3.1.12). Catalysed by pyruvate dehydrogenase E2 component (dihydrolipoyllysine-residue acetyltransferase): PputW619_4865.
- Alternative to steps 1-3: Pyruvate => Acetyl-CoA. Pyruvate + CoA + NAD+ <=> Acetyl-CoA + CO2 + NADH + H+ (R00209, EC 1.2.1.104). Catalysed by pyruvate dehydrogenase E1 component: PputW619_4864; dihydrolipoyl dehydrogenase: PputW619_3510, PputW619_3745, PputW619_5145; pyruvate dehydrogenase E2 component (dihydrolipoyllysine-residue acetyltransferase): PputW619_4865.
(4) Enzyme N6-(dihydrolipoyl)lysine <=> Enzyme N6-(lipoyl)lysine. Enzyme N6-(dihydrolipoyl)lysine + NAD+ <=> Enzyme N6-(lipoyl)lysine + NADH + H+ (R07618, EC 1.8.1.4). Catalysed by dihydrolipoyl dehydrogenase: PputW619_3510, PputW619_3745, PputW619_5145.

[Reaction sequence 3 (genes listed for only part of it)]
(1) alpha-D-Glucose => alpha-D-Glucose 6-phosphate. ATP + alpha-D-Glucose <=> ADP + alpha-D-Glucose 6-phosphate (R01786, EC 2.7.1.2). Catalysed by glucokinase: PputW619_4213.
(2) alpha-D-Glucose 6-phosphate <=> D-Fructose 6-phosphate (R13199, EC 5.3.1.9). Catalysed by glucose-6-phosphate isomerase: PputW619_0732.
(3) D-Fructose 6-phosphate => D-Fructose 1,6-bisphosphate. Reaction R00756 or R05805. No gene is listed for this step.
(4) D-Fructose 1,6-bisphosphate <=> Glycerone phosphate + D-Glyceraldehyde 3-phosphate. Reaction R01068 (PputW619_0506), as in step 7 of reaction sequence 1.
(5) Glycerone phosphate <=> D-Glyceraldehyde 3-phosphate. Reaction R01015 (PputW619_0717), as in step 6 of reaction sequence 1.
(6) D-Glyceraldehyde 3-phosphate <=> 3-Phospho-D-glyceroyl phosphate. Reaction R01061 (PputW619_1666, PputW619_4215), as in step 5 of reaction sequence 1.
(7) 3-Phospho-D-glyceroyl phosphate <=> 3-Phospho-D-glycerate. Reaction R01512 (PputW619_0503), as in step 4 of reaction sequence 1.
(8) 3-Phospho-D-glycerate <=> 2-Phospho-D-glycerate. Reaction R01518 (PputW619_0409), as in step 3 of reaction sequence 1.
(9) 2-Phospho-D-glycerate <=> Phosphoenolpyruvate. Reaction R00658 (PputW619_4063), as in step 2 of reaction sequence 1.
(10) Phosphoenolpyruvate => Pyruvate. ATP + Pyruvate <=> ADP + Phosphoenolpyruvate (R00200, EC 2.7.1.40). Catalysed by pyruvate kinase: PputW619_1002, PputW619_2308, PputW619_3626.

[Further reactions]
- alpha-D-Glucose <=> beta-D-Glucose (R01602, EC 5.1.3.3). Catalysed by aldose 1-epimerase: PputW619_1183.
- beta-D-Glucose => beta-D-Glucose 6-phosphate. ATP + beta-D-Glucose <=> ADP + beta-D-Glucose 6-phosphate (R01600, EC 2.7.1.2). Catalysed by glucokinase: PputW619_4213.
- alpha-D-Glucose 6-phosphate <=> beta-D-Glucose 6-phosphate (R02739, EC 5.1.3.15, 5.3.1.9). Catalysed by glucose-6-phosphate 1-epimerase: PputW619_0142; glucose-6-phosphate isomerase: PputW619_0732.
- alpha-D-Glucose 6-phosphate <=> beta-D-Fructose 6-phosphate (R02740, EC 5.3.1.9). Catalysed by glucose-6-phosphate isomerase: PputW619_0732.
- D-Glyceraldehyde 3-phosphate => 3-Phospho-D-glycerate. D-Glyceraldehyde 3-phosphate + NADP+ + H2O <=> 3-Phospho-D-glycerate + NADPH + H+ (R01058, EC 1.2.1.9). Catalysed by glyceraldehyde-3-phosphate dehydrogenase (NADP+): PputW619_2926.
- Pyruvate <=> Phosphoenolpyruvate. ATP + Pyruvate + H2O <=> AMP + Phosphoenolpyruvate + Orthophosphate (R00199, EC 2.7.9.2). Catalysed by pyruvate, water dikinase: PputW619_1600.
- Acetate => Acetyl-CoA. ATP + Acetate + CoA <=> AMP + Diphosphate + Acetyl-CoA (R00235, EC 6.2.1.1). Catalysed by acetyl-CoA synthetase: PputW619_0731, PputW619_3458, PputW619_3776.
- Acetaldehyde <=> Acetate. Acetaldehyde + NAD+ + H2O <=> Acetate + NADH + H+ (R00710, EC 1.2.1.3). Catalysed by alcohol / (R,R)-butanediol / aldehyde dehydrogenase: PputW619_3032.
- Acetaldehyde <=> Acetate. Acetaldehyde + NADP+ + H2O <=> Acetate + NADPH + H+ (R00711, EC 1.2.1.-). Catalysed by aldehyde dehydrogenase: PputW619_0597.
- Ethanol <=> Acetaldehyde. Ethanol + NADP+ <=> Acetaldehyde + NADPH + H+ (R00746, EC 1.1.1.2). Catalysed by alcohol dehydrogenase (NADP+): PputW619_3071.
- Ethanol <=> Acetaldehyde. Ethanol + NAD+ <=> Acetaldehyde + NADH + H+ (R00754, EC 1.1.1.1). Catalysed by S-(hydroxymethyl)glutathione dehydrogenase / alcohol dehydrogenase: PputW619_4059; alcohol dehydrogenase, propanol-preferring: PputW619_2066; alcohol / (R,R)-butanediol / aldehyde dehydrogenase: PputW619_3032.
- D-Glucose 1-phosphate <=> alpha-D-Glucose 6-phosphate (R00959, EC 5.4.2.2). Catalysed by phosphoglucomutase: PputW619_2971; phosphomannomutase / phosphoglucomutase: PputW619_0183, PputW619_1384.

[Other genes on the map]
- PputW619_2566: Gluconate 2-dehydrogenase (acceptor) [K06150; EC 1.1.99.3]
- PputW619_2835: Gluconate 2-dehydrogenase (acceptor) [K06150; EC 1.1.99.3]

This pathway is Glycolysis / Gluconeogenesis - Pseudomonas putida W619.
KEGG pathway ppw00010
Class: Metabolism > Carbohydrate metabolism

[Modules complete in this genome]
- Glycolysis, core module involving three-carbon compounds (M00002)
- Gluconeogenesis, oxaloacetate => fructose-6P (M00003)
- Pyruvate oxidation, pyruvate => acetyl-CoA (M00307)
